Pathway: Tyrosine metabolism - Mycobacterium sp. djl-10
KEGG pathway myj00350
Organism: Mycobacterium sp. djl-10 (Prokaryotes > Bacteria > Actinomycetota > Mycobacterium)
Projected from a reference pathway through KEGG orthologs, so not all of it need apply to this organism.
Only part of this genome's gene assignments is listed here.
Class: Metabolism > Amino acid metabolism

[Reactions]
* Tyramine => 4-Hydroxyphenylacetaldehyde. Tyramine + H2O + Oxygen <=> 4-Hydroxyphenylacetaldehyde + Ammonia + Hydrogen peroxide (R02382, EC 1.4.3.21, 1.4.3.4). Catalysed by monoamine oxidase: BCA37_01240, BCA37_03035, BCA37_10245, BCA37_21575; primary-amine oxidase: tynA (BCA37_12375), BCA37_18535.
* 4-Hydroxyphenylacetaldehyde => 4-Hydroxyphenylethanol. 4-Hydroxyphenylethanol + NAD+ <=> 4-Hydroxyphenylacetaldehyde + NADH + H+ (R04304, EC 1.1.1.90). Catalysed by aryl-alcohol dehydrogenase: BCA37_11105, BCA37_17755.
* 2,4-Dihydroxyhept-2-enedioate => Succinate semialdehyde. Succinate semialdehyde + Pyruvate <=> 2,4-Dihydroxyhept-2-enedioate (R01647, EC 4.1.2.52). Catalysed by 4-hydroxy-2-oxoheptanedioate aldolase: BCA37_18200.
* Dopamine => 3,4-Dihydroxyphenylacetaldehyde. Dopamine + H2O + Oxygen <=> 3,4-Dihydroxyphenylacetaldehyde + Ammonia + Hydrogen peroxide (R04300, EC 1.4.3.21, 1.4.3.4). Catalysed by monoamine oxidase: BCA37_01240, BCA37_03035, BCA37_10245, BCA37_21575; primary-amine oxidase: tynA, BCA37_18535.
* 3-Methoxytyramine => 3-Methoxy-4-hydroxyphenylacetaldehyde. 3-Methoxytyramine + H2O + Oxygen <=> 3-Methoxy-4-hydroxyphenylacetaldehyde + Hydrogen peroxide + Ammonia (R04890, EC 1.4.3.4). Catalysed by monoamine oxidase: BCA37_01240, BCA37_03035, BCA37_10245, BCA37_21575.
* L-Noradrenaline => 3,4-Dihydroxymandelaldehyde. L-Noradrenaline + H2O + Oxygen <=> 3,4-Dihydroxymandelaldehyde + Ammonia + Hydrogen peroxide (R02532, EC 1.4.3.4). Catalysed by monoamine oxidase: BCA37_01240, BCA37_03035, BCA37_10245, BCA37_21575.
* L-Normetanephrine => 3-Methoxy-4-hydroxyphenylglycolaldehyde. L-Normetanephrine + H2O + Oxygen <=> 3-Methoxy-4-hydroxyphenylglycolaldehyde + Ammonia + Hydrogen peroxide (R04893, EC 1.4.3.4). Catalysed by monoamine oxidase: BCA37_01240, BCA37_03035, BCA37_10245, BCA37_21575.
* L-Adrenaline => 3,4-Dihydroxymandelaldehyde. L-Adrenaline + H2O + Oxygen <=> 3,4-Dihydroxymandelaldehyde + Methylamine + Hydrogen peroxide (R02919, EC 1.4.3.4). Catalysed by monoamine oxidase: BCA37_01240, BCA37_03035, BCA37_10245, BCA37_21575.
* L-Metanephrine => 3-Methoxy-4-hydroxyphenylglycolaldehyde. L-Metanephrine + H2O + Oxygen <=> 3-Methoxy-4-hydroxyphenylglycolaldehyde + Hydrogen peroxide + Methylamine (R04894, EC 1.4.3.4). Catalysed by monoamine oxidase: BCA37_01240, BCA37_03035, BCA37_10245, BCA37_21575.
* 3,4-Dihydroxyphenylethyleneglycol <=> 3,4-Dihydroxymandelaldehyde. 3,4-Dihydroxyphenylethyleneglycol + NAD+ <=> 3,4-Dihydroxymandelaldehyde + NADH + H+ (R04880, EC 1.1.1.1). Catalysed by alcohol dehydrogenase: BCA37_13415.
